Transport in an organism or community that the file does not name (part 1 of 2)
Subsystem of SRR9220487.asm1 (Gibbons-Lab/2021_microbiome_course_data), a genome-scale metabolic model of an organism or community that the file does not name. It holds 221 reactions and 247 genes.
The model file names no subsystems; reactions are grouped by the subsystem or pathway that their identifiers have in BiGG, VMH, KEGG or MetaCyc, so a group may be only a fragment of its pathway.

reaction | equation | compartment | EC | gene rule | PMID
2  hydroxymethyl phenol transport inout via proton symport | 2 Hydroxymethyl phenol [extracellular space] + H+ [extracellular space] <-> 2 Hydroxymethyl phenol [cytosol] + H+ [cytosol] | several | - | - | -
4-hydroxy-L-threonine transport | 4-Hydroxy-L-threonine [extracellular space] <-> 4-Hydroxy-L-threonine [periplasm] | several | - | k141_109_165 or k141_2_97 or k141_57_9 or k141_99_5 | -
N-Acetyl-D-glucosamine transport via PEP:Pyr PTS | N-Acetyl-D-glucosamine [extracellular space] + Phosphoenolpyruvate [cytosol] -> N-Acetyl-D-glucosamine 6-phosphate [cytosol] + Pyruvate [cytosol] | several | - | k141_122_13 or k141_153_56 or (k141_122_13 and k141_137_102) or (k141_122_13 and k141_137_102 and k141_13_52) | -
Galactose transport via PTS | D-Galactose [extracellular space] + Phosphoenolpyruvate [cytosol] <-> D-Galactose 6-phosphate [cytosol] + Pyruvate [cytosol] | several | - | k141_122_13 and k141_149_163 and k141_91_150 | -
Lactose transport via PEP:Pyr PTS | Lactose [extracellular space] + Phosphoenolpyruvate [cytosol] <-> Lactose-6-phosphate [cytosol] + Pyruvate [cytosol] | several | - | k141_149_163 and k141_91_150 | -
Adenosine transport in via proton symport | Adenosine [extracellular space] + H+ [extracellular space] -> Adenosine [cytosol] + H+ [cytosol] | several | - | k141_109_115 | -
Dipeptide transport via ABC system ala-gln | Ala-Gln [extracellular space] + ATP [cytosol] + H2O [cytosol] -> ADP [cytosol] + Ala-Gln [cytosol] + H+ [cytosol] + Phosphate [cytosol] | several | - | k141_91_81 | -
Dipeptide transport via ABC system ala-gly | L-alanylglycine [extracellular space] + ATP [cytosol] + H2O [cytosol] -> ADP [cytosol] + L-alanylglycine [cytosol] + H+ [cytosol] + Phosphate [cytosol] | several | - | k141_91_81 | -
Dipeptide transport via ABC system ala-his | Ala-His [extracellular space] + ATP [cytosol] + H2O [cytosol] -> ADP [cytosol] + Ala-His [cytosol] + H+ [cytosol] + Phosphate [cytosol] | several | - | k141_91_81 | -
Dipeptide transport via ABC system ala-leu | Ala-Leu [extracellular space] + ATP [cytosol] + H2O [cytosol] -> ADP [cytosol] + Ala-Leu [cytosol] + H+ [cytosol] + Phosphate [cytosol] | several | - | k141_91_81 | -
Dipeptide transport via ABC system ala-thr | Ala-L-Thr-L [extracellular space] + ATP [cytosol] + H2O [cytosol] -> ADP [cytosol] + Ala-L-Thr-L [cytosol] + H+ [cytosol] + Phosphate [cytosol] | several | - | k141_91_81 | -
L-alanine transport via ABC system | L-Alanine [extracellular space] + ATP [cytosol] + H2O [cytosol] -> ADP [cytosol] + L-Alanine [cytosol] + H+ [cytosol] + Phosphate [cytosol] | several | - | k141_25_86 or k141_32_14 or k141_32_15 or k141_99_172 or (k141_53_26 and k141_53_27 and k141_53_28 and k141_53_29) | -
D-Allose transport (transport mechanism unknown - evidence from biolog data) | D-Allose [extracellular space] <-> D-Allose [cytosol] | several | - | - | -
Arbutin transport via PEPPyr PTS | Arbutin [extracellular space] + Phosphoenolpyruvate [cytosol] -> Arbutin 6-phosphate [cytosol] + Pyruvate [cytosol] | several | - | k141_122_13 or (k141_122_13 and k141_153_56) | -
L-arabinose transport via proton symport | L-Arabinose [extracellular space] + H+ [extracellular space] -> L-Arabinose [cytosol] + H+ [cytosol] | several | - | k141_107_107 or k141_124_16 | -
L-ascorbate transport via PEP:Pyr PTS | L-Ascorbate [extracellular space] + Phosphoenolpyruvate [cytosol] -> L-ascorbate-6-phosphate [cytosol] + Pyruvate [cytosol] | several | - | k141_122_13 and k141_24_191 | -
L asparagine reversible transport via proton symport | L-Asparagine [extracellular space] + H+ [extracellular space] -> L-Asparagine [cytosol] + H+ [cytosol] | several | - | k141_109_107 or k141_24_243 or k141_44_4 | -
Arsenite transport via diffusion (extracellular to cytoplasm) | Arsenite [cytosol] <-> Arsenite [extracellular space] | several | - | k141_155_27 | -
Arsenate transporter | Arsenate [cytosol] -> Arsenate [extracellular space] | several | - | k141_155_27 | -
L-aspartate transport via ABC system | L-Aspartate [extracellular space] + ATP [cytosol] + H2O [cytosol] -> ADP [cytosol] + L-Aspartate [cytosol] + H+ [cytosol] + Phosphate [cytosol] | several | 3.6.3.21 | k141_25_86 or k141_32_14 or k141_32_15 or k141_99_172 or (k141_32_14 and k141_32_15) or (k141_137_87 and k141_137_88 and k141_137_89 and k141_137_90) | -
L aspartate reversible transport via proton symport | L-Aspartate [extracellular space] + H+ [extracellular space] -> L-Aspartate [cytosol] + H+ [cytosol] | several | - | k141_107_61 or k141_109_107 or k141_124_20 or k141_24_243 or k141_44_4 | -
Beta Alanine transport in via proton symport | Beta-Alanine [extracellular space] + H+ [extracellular space] -> Beta-Alanine [cytosol] + H+ [cytosol] | several | - | k141_153_9 | -
Butanesulfonate transport via ABC system | ATP [cytosol] + Butanesulfonate [extracellular space] + H2O [cytosol] -> ADP [cytosol] + Butanesulfonate [cytosol] + H+ [cytosol] + Phosphate [cytosol] | several | - | k141_25_94 and k141_2_6 | -
Calcium efflux  via ABC system | ATP [cytosol] + Calcium [cytosol] + H2O [cytosol] -> ADP [cytosol] + Calcium [extracellular space] + H+ [cytosol] + Phosphate [cytosol] | several | 3.6.3.8 | k141_24_142 | -
Calcium transport inout via proton antiporter | Calcium [cytosol] + H+ [extracellular space] -> Calcium [extracellular space] + H+ [cytosol] | several | - | k141_152_56 | -
Cytochrome c peroxidase | 2 Ferrocytochrome c C42H53FeN8O6S2 [cytosol] + Hydrogen peroxide [periplasm] -> 2 Ferricytochrome c C42H52FeN8O6S2 [cytosol] + 2 H2O [periplasm] | several | - | k141_123_80 | -
Cadmium transport out via ABC system | ATP [cytosol] + Cadmium [cytosol] + H2O [cytosol] -> ADP [cytosol] + Cadmium [extracellular space] + H+ [cytosol] + Phosphate [cytosol] | several | 3.6.3.3, 3.6.3.46 | k141_121_17 or k141_53_14 | -
Cellobiose transport via ATP transporter | ATP [cytosol] + Cellobiose [extracellular space] + H2O [cytosol] -> ADP [cytosol] + Cellobiose [cytosol] + H+ [cytosol] + Phosphate [cytosol] | several | - | k141_120_69 and k141_152_31 | -
L-carnitine transport via ABC system | ATP [cytosol] + L-Carnitine [extracellular space] + H2O [cytosol] -> ADP [cytosol] + L-Carnitine [cytosol] + H+ [cytosol] + Phosphate [cytosol] | several | - | k141_109_75 or (k141_109_74 and k141_109_75) | -
Cytosine transport in via proton symport | Cytosine [extracellular space] + H+ [extracellular space] -> Cytosine [cytosol] + H+ [cytosol] | several | - | k141_2_32 | -
Crotonobetaine transport in via ABC system | ATP [cytosol] + Crotonobetaine [extracellular space] + H2O [cytosol] -> ADP [cytosol] + Crotonobetaine [cytosol] + H+ [cytosol] + Phosphate [cytosol] | several | - | k141_109_75 or (k141_109_74 and k141_109_75) | -
L-cysteine transport via ABC system | ATP [cytosol] + L-Cysteine [extracellular space] + H2O [cytosol] -> ADP [cytosol] + L-Cysteine [cytosol] + H+ [cytosol] + Phosphate [cytosol] | several | 3.6.3.21 | k141_25_86 or k141_32_14 or k141_32_15 or k141_99_172 or (k141_32_15 and k141_45_78) | -
Cytidine transport in via proton symport | Cytidine [extracellular space] + H+ [extracellular space] -> Cytidine [cytosol] + H+ [cytosol] | several | - | k141_109_112 or k141_109_115 or k141_45_6 | -
Major Facilitator(MFS) TCDB:2.A.1.14.6 | Chloride [extracellular space] <-> Chloride [cytosol] | several | - | k141_91_124 | -
D-alanine transport via proton symport | D-Alanine [extracellular space] + H+ [extracellular space] -> D-Alanine [cytosol] + H+ [cytosol] | several | - | k141_24_176 or k141_51_129 or k141_94_31 | -
Dodecanoate transport via proton symport | Dodecanoate (n-C12:0) [periplasm] + H+ [periplasm] -> Dodecanoate (n-C12:0) [cytosol] + H+ [cytosol] | several | - | k141_45_38 | -
Dihydroxyacetone transport via facilitated diffusion | Dihydroxyacetone [extracellular space] <-> Dihydroxyacetone [cytosol] | several | - | k141_74_79 | -
Dipeptide transport via ABC system  ala asp | Ala L asp L [extracellular space] + ATP [cytosol] + H2O [cytosol] -> ADP [cytosol] + Ala L asp L [cytosol] + H+ [cytosol] + Phosphate [cytosol] | several | - | k141_91_81 or (k141_120_44 and k141_152_28 and k141_152_29 and k141_152_30) | -
Dipeptide transport via ABC system  gly glu | ATP [cytosol] + Gly glu L [extracellular space] + H2O [cytosol] -> ADP [cytosol] + Gly glu L [cytosol] + H+ [cytosol] + Phosphate [cytosol] | several | - | k141_91_81 or (k141_120_44 and k141_152_28 and k141_152_29 and k141_152_30) | -
Dipeptide transport via ABC system  met ala | ATP [cytosol] + H2O [cytosol] + Met L ala L C8H16N2O3S [extracellular space] -> ADP [cytosol] + H+ [cytosol] + Met L ala L C8H16N2O3S [cytosol] + Phosphate [cytosol] | several | - | k141_91_81 or (k141_120_44 and k141_152_28 and k141_152_29 and k141_152_30) | -
Dipeptide transport via ABC system  gly asp | ATP [cytosol] + Gly asp L [extracellular space] + H2O [cytosol] -> ADP [cytosol] + Gly asp L [cytosol] + H+ [cytosol] + Phosphate [cytosol] | several | - | k141_91_81 or (k141_120_44 and k141_152_28 and k141_152_29 and k141_152_30) | -
Dipeptide transport via ABC system  gly pro L | ATP [cytosol] + Gly pro L C7H12N2O3 [extracellular space] + H2O [cytosol] -> ADP [cytosol] + Gly pro L C7H12N2O3 [cytosol] + H+ [cytosol] + Phosphate [cytosol] | several | - | k141_91_81 or (k141_120_44 and k141_152_28 and k141_152_29 and k141_152_30) | -
Dipeptide transport via ABC system  cgly | ATP [cytosol] + Cys Gly [extracellular space] + H2O [cytosol] -> ADP [cytosol] + Cys Gly [cytosol] + H+ [cytosol] + Phosphate [cytosol] | several | - | k141_91_81 or (k141_120_44 and k141_152_28 and k141_152_29 and k141_152_30) | -
Dipeptide transport via ABC system  ala glu | Ala L glu L [extracellular space] + ATP [cytosol] + H2O [cytosol] -> ADP [cytosol] + Ala L glu L [cytosol] + H+ [cytosol] + Phosphate [cytosol] | several | - | k141_91_81 or (k141_120_44 and k141_152_28 and k141_152_29 and k141_152_30) | -
Dipeptide transport via ABC system  gly asn | ATP [cytosol] + Gly asn L [extracellular space] + H2O [cytosol] -> ADP [cytosol] + Gly asn L [cytosol] + H+ [cytosol] + Phosphate [cytosol] | several | - | k141_91_81 or (k141_120_44 and k141_152_28 and k141_152_29 and k141_152_30) | -
5-Deoxy-D-ribose transport by diffusion | 5'-deoxyribose [cytosol] -> 5'-deoxyribose [extracellular space] | several | - | - | -
S-methyl-5-thio-D-ribose 1-phosphate transport via diffusion | 5-Methylthio-5-deoxy-D-ribulose 1-phosphate [cytosol] -> 5-Methylthio-5-deoxy-D-ribulose 1-phosphate [extracellular space] | several | - | - | -
D-serine transport via proton symport | H+ [extracellular space] + D-Serine [extracellular space] -> H+ [cytosol] + D-Serine [cytosol] | several | - | k141_24_176 or k141_51_129 or k141_94_31 | -
1-deoxy-d-xyluose transport | 1-deoxy-D-xylulose [extracellular space] <-> 1-deoxy-D-xylulose [periplasm] | several | - | k141_109_165 or k141_2_97 or k141_57_9 or k141_99_5 | -
Ethanolamine transport inout via proton symport | Ethanolamine [extracellular space] + H+ [extracellular space] -> Ethanolamine [cytosol] + H+ [cytosol] | several | - | k141_122_39 | -
Ethanesulfonate transport via ABC system | ATP [cytosol] + Ethanesulfonate [extracellular space] + H2O [cytosol] -> ADP [cytosol] + Ethanesulfonate [cytosol] + H+ [cytosol] + Phosphate [cytosol] | several | - | k141_25_94 and k141_2_6 | -
Iron (II) transport via ABC system | ATP [cytosol] + Fe2+ [extracellular space] + H2O [cytosol] -> ADP [cytosol] + Fe2+ [cytosol] + H+ [cytosol] + Phosphate [cytosol] | several | - | k141_33_63 or k141_53_80 or (k141_137_34 and k141_33_61) or (k141_114_14 and k141_137_32 and k141_33_62) or (k141_137_32 and k141_137_34 and k141_33_61) | -
Iron transport from ferric-dicitrate via ABC system | ATP [cytosol] + Fe(III)dicitrate [extracellular space] + H2O [cytosol] -> ADP [cytosol] + 2 Citrate [cytosol] + Iron (Fe3+) [cytosol] + H+ [cytosol] + Phosphate [cytosol] | several | - | k141_137_34 and k141_33_61 | -
Ferric iron uptake, plasma membrane | Iron (Fe3+) [extracellular space] <-> Iron (Fe3+) [cytosol] | several | - | k141_25_27 or (k141_25_26 and k141_25_27) | -
Iron (III) transport via ABC system | ATP [cytosol] + Iron (Fe3+) [extracellular space] + H2O [cytosol] -> ADP [cytosol] + Iron (Fe3+) [cytosol] + H+ [cytosol] + Phosphate [cytosol] | several | 3.6.3.30 | k141_107_103 or k141_137_32 or k141_152_78 or k141_155_13 or k141_155_14 or (k141_152_78 and k141_152_79) or (k141_152_78 and k141_155_13) or (k141_152_79 and k141_155_14) or (k141_155_13 and k141_155_14) | -
Iron  III  dicitrate transport via ABC system | ATP [cytosol] + 2 Citrate [extracellular space] + Iron (Fe3+) [extracellular space] + H2O [cytosol] -> ADP [cytosol] + 2 Citrate [cytosol] + Iron (Fe3+) [cytosol] + H+ [cytosol] + Phosphate [cytosol] | several | - | k141_155_14 or (k141_137_33 and k141_137_34) or (k141_152_78 and k141_152_79) or (k141_155_13 and k141_155_14) | -
Folate transport via proton simport | Folate [extracellular space] + H+ [extracellular space] -> Folate [cytosol] + H+ [cytosol] | several | - | - | -
Formate transport in via proton symport | Formate [extracellular space] + H+ [extracellular space] -> Formate [cytosol] + H+ [cytosol] | several | - | k141_122_81 or k141_99_30 | -
D-fructose transport via PEP:Pyr PTS | D-Fructose [extracellular space] + Phosphoenolpyruvate [cytosol] -> D-Fructose 1-phosphate [cytosol] + Pyruvate [cytosol] | several | - | k141_109_118 or k141_33_167 or (k141_109_118 and k141_122_13) or (k141_122_13 and k141_149_81) or (k141_122_13 and k141_149_82) or (k141_122_13 and k141_149_83) or (k141_149_81 and k141_33_165) or (k141_18_18 and k141_18_19) or (k141_107_120 and k141_149_81 and k141_33_164) or (k141_107_121 and k141_149_81 and k141_33_165) or (k141_107_121 and k141_149_81 and k141_149_83 and k141_33_165) or (k141_122_13 and k141_149_81 and k141_149_82 and k141_149_83) | -
D-fructose transport in via proton symport (periplasm) | D-Fructose [periplasm] + H+ [periplasm] -> D-Fructose [cytosol] + H+ [cytosol] | several | - | k141_107_107 | -
Fumarate reversible transport via symport | Fumarate [extracellular space] + H+ [extracellular space] -> Fumarate [cytosol] + H+ [cytosol] | several | - | k141_123_70 or k141_99_212 | -
D-galactonate transport via proton symport, reversible | D-Galactonate [extracellular space] + H+ [extracellular space] -> D-Galactonate [cytosol] + H+ [cytosol] | several | - | k141_24_61 | -
Galactarate transport in via proton symport | D Galactarate [extracellular space] + H+ [extracellular space] -> D Galactarate [cytosol] + H+ [cytosol] | several | - | k141_153_131 | -
Galactitol transport via PEP:Pyr PTS | Galactitol [extracellular space] + Phosphoenolpyruvate [cytosol] -> Galactitol 1-phosphate [cytosol] + Pyruvate [cytosol] | several | - | k141_109_28 or k141_122_13 or (k141_109_27 and k141_109_28) or (k141_109_27 and k141_122_13) | -
D-galacturonate transport via proton symport, reversible | D-Galacturonate [extracellular space] + H+ [extracellular space] -> D-Galacturonate [cytosol] + H+ [cytosol] | several | - | k141_24_61 | -
D-galactose transport via ABC system | ATP [cytosol] + D-Galactose [extracellular space] + H2O [cytosol] -> ADP [cytosol] + D-Galactose [cytosol] + H+ [cytosol] + Phosphate [cytosol] | several | 3.6.3.17 | k141_109_101 or (k141_107_104 and k141_107_105 and k141_107_106) | -
D galactose transport in via proton symport | D-Galactose [extracellular space] + H+ [extracellular space] -> D-Galactose [cytosol] + H+ [cytosol] | several | - | k141_107_107 or k141_149_125 or k141_153_143 or k141_153_181 or k141_51_91 or k141_74_23 | -
D-glucosamine transport via PEP:Pyr PTS | D-Glucosamine [extracellular space] + Phosphoenolpyruvate [cytosol] -> D-Glucosamine 6-phosphate [cytosol] + Pyruvate [cytosol] | several | - | k141_122_13 or k141_153_56 or k141_24_144 or (k141_122_13 and k141_137_102) | -
Gamma butyrobetaine transport in via ABC system | ATP [cytosol] + Gamma-butyrobetaine [extracellular space] + H2O [cytosol] -> ADP [cytosol] + Gamma-butyrobetaine [cytosol] + H+ [cytosol] + Phosphate [cytosol] | several | - | k141_109_74 and k141_109_75 | -
D-gluconate transport via proton symport, reversible | D-Gluconate [extracellular space] + H+ [extracellular space] -> D-Gluconate [cytosol] + H+ [cytosol] | several | - | k141_53_73 | -
D-glucuronate transport via proton symport, reversible | D-Glucuronate [extracellular space] + H+ [extracellular space] -> D-Glucuronate [cytosol] + H+ [cytosol] | several | - | k141_153_118 or k141_24_61 | -
D-glucose transport via ABC system | ATP [cytosol] + D-Glucose [extracellular space] + H2O [cytosol] -> ADP [cytosol] + D-Glucose [cytosol] + H+ [cytosol] + Phosphate [cytosol] | several | 3.6.3.17 | k141_53_33 or (k141_107_106 and k141_53_34) or (k141_107_104 and k141_107_105 and k141_107_106) or (k141_107_106 and k141_53_32 and k141_53_34) | -
D-glucose transport via PEP:Pyr PTS | D-Glucose [extracellular space] + Phosphoenolpyruvate [cytosol] -> D-Glucose 6-phosphate [cytosol] + Pyruvate [cytosol] | several | - | k141_153_56 or (k141_122_13 and k141_137_102) or (k141_122_13 and k141_13_52) or (k141_122_13 and k141_149_81) or (k141_122_13 and k141_149_82) or (k141_122_13 and k141_149_83) or (k141_122_14 and k141_91_95) or (k141_122_13 and k141_13_52 and k141_154_13) | -
L-glutamine transport via ABC system | ATP [cytosol] + L-Glutamine [extracellular space] + H2O [cytosol] -> ADP [cytosol] + L-Glutamine [cytosol] + H+ [cytosol] + Phosphate [cytosol] | several | 3.6.3.21 | k141_25_86 or k141_32_14 or k141_32_15 or k141_99_172 or k141_99_52 or (k141_137_87 and k141_45_76) or (k141_99_170 and k141_99_52) or (k141_99_171 and k141_99_172) or (k141_32_15 and k141_32_17 and k141_99_172) or (k141_32_15 and k141_33_290 and k141_99_170 and k141_99_171) | -
Glucan transport via ATP transporter | ATP [cytosol] + Beta-1,3/1,4-glucan (Barley, n=6, Glc beta1->3,4 Glc) [extracellular space] + H2O [cytosol] -> ADP [cytosol] + Beta-1,3/1,4-glucan (Barley, n=6, Glc beta1->3,4 Glc) [cytosol] + H+ [cytosol] + Phosphate [cytosol] | several | - | k141_109_130 | -
Glucan transport via ATP transporter | ATP [cytosol] + Beta-1,3/1,4-glucan (Barley, n=4, Glc beta1->3,4 Glc) [extracellular space] + H2O [cytosol] -> ADP [cytosol] + Beta-1,3/1,4-glucan (Barley, n=4, Glc beta1->3,4 Glc) [cytosol] + H+ [cytosol] + Phosphate [cytosol] | several | - | k141_109_130 | -
L-glutamate transport via ABC system | ATP [cytosol] + L-Glutamate [extracellular space] + H2O [cytosol] -> ADP [cytosol] + L-Glutamate [cytosol] + H+ [cytosol] + Phosphate [cytosol] | several | 3.6.3.21 | k141_25_86 or k141_32_14 or k141_32_15 or k141_99_172 or (k141_32_14 and k141_32_15) or (k141_99_171 and k141_99_172) or (k141_137_87 and k141_137_88 and k141_137_89 and k141_137_90) | -
L glutamate transport via proton symport  reversible | L-Glutamate [extracellular space] + H+ [extracellular space] -> L-Glutamate [cytosol] + H+ [cytosol] | several | - | k141_107_61 or k141_109_107 or k141_124_20 or k141_149_125 | -
Na+/glutamate symport | L-Glutamate [extracellular space] + Sodium [extracellular space] -> L-Glutamate [cytosol] + Sodium [cytosol] | several | - | k141_107_61 or k141_108_29 or k141_124_20 or k141_149_170 | -
Glycerol 3 phosphate transport in via proton symport | Glycerol 3-phosphate [extracellular space] + H+ [extracellular space] -> Glycerol 3-phosphate [cytosol] + H+ [cytosol] | several | - | k141_23_12 | -
Glycine betaine transport via ABC system | ATP [cytosol] + Glycine betaine [extracellular space] + H2O [cytosol] -> ADP [cytosol] + Glycine betaine [cytosol] + H+ [cytosol] + Phosphate [cytosol] | several | - | k141_109_75 or (k141_109_74 and k141_109_75) or (k141_153_23 and k141_153_24) or (k141_109_75 and k141_109_77 and k141_153_23) | -
Glycine betaine transport via proton symport, reversible | Glycine betaine [extracellular space] + H+ [extracellular space] -> Glycine betaine [cytosol] + H+ [cytosol] | several | - | k141_2_57 | -
Sn-Glycerol 3-phosphate transport via ABC system | ATP [cytosol] + Glycerol 3-phosphate [extracellular space] + H2O [cytosol] -> ADP [cytosol] + Glycerol 3-phosphate [cytosol] + H+ [cytosol] + Phosphate [cytosol] | several | 3.6.3.20 | (k141_53_31 and k141_53_32) or (k141_53_33 and k141_53_34) | -
Glycerol-3-phosphate : phosphate antiporter | Glycerol 3-phosphate [extracellular space] + Phosphate [cytosol] -> Glycerol 3-phosphate [cytosol] + Phosphate [extracellular space] | several | - | k141_23_12 or k141_79_34 or k141_79_8 | -
Gly-Cys ABC transporters | ATP [cytosol] + Gly-Cys [extracellular space] + H2O [cytosol] -> ADP [cytosol] + Gly-Cys [cytosol] + Phosphate [cytosol] | several | - | k141_91_81 | -
Dipeptide transport via ABC system gly-gln | ATP [cytosol] + Gly-Gln [extracellular space] + H2O [cytosol] -> ADP [cytosol] + Gly-Gln [cytosol] + H+ [cytosol] + Phosphate [cytosol] | several | - | k141_91_81 | -
Tripeptide transport | ATP [cytosol] + Glycine-glycine-glutamine tripeptide [extracellular space] + H2O [cytosol] -> ADP [cytosol] + Glycine-glycine-glutamine tripeptide [cytosol] + H+ [cytosol] + Phosphate [cytosol] | several | - | k141_91_81 | -
Gly-Leu ABC transporters | ATP [cytosol] + Gly-Leu [extracellular space] + H2O [cytosol] -> ADP [cytosol] + Gly-Leu [cytosol] + Phosphate [cytosol] | several | - | k141_91_81 | -
Dipeptide transport via ABC system gly-met | ATP [cytosol] + Gly-Met [extracellular space] + H2O [cytosol] -> ADP [cytosol] + Gly-Met [cytosol] + H+ [cytosol] + Phosphate [cytosol] | several | - | k141_91_81 | -
Gly-Phe ABC transporters | ATP [cytosol] + Gly-Phe [extracellular space] + H2O [cytosol] -> ADP [cytosol] + Gly-Phe [cytosol] + Phosphate [cytosol] | several | - | k141_91_81 | -
Gly-Try ABC transporters | ATP [cytosol] + Gly-Tyr [extracellular space] + H2O [cytosol] -> ADP [cytosol] + Gly-Tyr [cytosol] + Phosphate [cytosol] | several | - | k141_91_81 | -
Glycine transport via ABC system | ATP [cytosol] + Glycine [periplasm] + H2O [cytosol] -> ADP [cytosol] + Glycine [cytosol] + H+ [cytosol] + Phosphate [cytosol] | several | - | (k141_2_43 and k141_53_27 and k141_53_28 and k141_53_29) or (k141_33_287 and k141_33_288 and k141_33_289 and k141_33_290) | -
Glutathione transport | ATP [cytosol] + Reduced glutathione [extracellular space] + H2O [cytosol] -> ADP [cytosol] + Reduced glutathione [cytosol] + H+ [cytosol] + Phosphate [cytosol] | several | - | (k141_152_29 and k141_99_149) or (k141_32_14 and k141_32_15) or (k141_32_15 and k141_45_78) or (k141_109_130 and k141_120_68 and k141_120_70 and k141_99_149) or (k141_109_130 and k141_120_68 and k141_53_5 and k141_99_149) or (k141_109_130 and k141_120_68 and k141_99_146 and k141_99_149) or (k141_120_68 and k141_120_69 and k141_120_70 and k141_99_149) or (k141_120_68 and k141_120_69 and k141_53_5 and k141_99_149) or (k141_120_68 and k141_120_69 and k141_99_146 and k141_99_149) | -
H2s transport (diffusion) | Hydrogen sulfide [cytosol] <-> Hydrogen sulfide [extracellular space] | several | - | none (spontaneous) | -
Bicarbonate transport via ABC | ATP [cytosol] + H2O [cytosol] + Bicarbonate [extracellular space] -> ADP [cytosol] + H+ [cytosol] + Bicarbonate [cytosol] + Phosphate [cytosol] | several | - | k141_99_161 | -
Hexadecanoate transport via proton symport | H+ [periplasm] + Hexadecanoate (n-C16:0) [periplasm] -> H+ [cytosol] + Hexadecanoate (n-C16:0) [cytosol] | several | - | k141_45_41 | -
Heme transport via ABC system | ATP [cytosol] + H2O [cytosol] + Protoheme [extracellular space] -> ADP [cytosol] + H+ [cytosol] + Protoheme [cytosol] + Phosphate [cytosol] | several | 3.6.3.41 | k141_109_150 or (k141_114_14 and k141_33_62) | -
Hexanesulfonate transport via ABC system | ATP [cytosol] + H2O [cytosol] + Hexanesulfonate [extracellular space] -> ADP [cytosol] + H+ [cytosol] + Hexanesulfonate [cytosol] + Phosphate [cytosol] | several | - | k141_25_94 and k141_2_6 | -
Mercury transport | Mercury charged 2 [extracellular space] <-> Mercury charged 2 [cytosol] | several | - | - | -
L-histidine transport via ABC system | ATP [cytosol] + H2O [cytosol] + L-Histidine [extracellular space] -> ADP [cytosol] + H+ [cytosol] + L-Histidine [cytosol] + Phosphate [cytosol] | several | 3.6.3.21 | k141_25_86 or k141_32_14 or k141_32_15 or k141_45_74 or k141_45_76 or k141_45_77 or k141_45_78 or k141_99_172 | -
L histidine reversible transport via proton symport | H+ [extracellular space] + L-Histidine [extracellular space] -> H+ [cytosol] + L-Histidine [cytosol] | several | - | k141_109_107 | -
Hydroxymethl pyrimidine phosphate ABC transport | 4-Amino-5-hydroxymethyl-2-methylpyrimidine [extracellular space] + ATP [cytosol] + H2O [cytosol] -> 4-Amino-5-hydroxymethyl-2-methylpyrimidine [cytosol] + ADP [cytosol] + H+ [cytosol] + Phosphate [cytosol] | several | - | k141_99_161 | -
Ydroxyphenylacetate transport in via proton symporter | 4-Hydroxyphenylacetate [extracellular space] + H+ [extracellular space] -> 4-Hydroxyphenylacetate [cytosol] + H+ [cytosol] | several | - | k141_24_70 | -
Hydroquinone transport inout via proton symport | H+ [extracellular space] + Hydroquinone [extracellular space] <-> H+ [cytosol] + Hydroquinone [cytosol] | several | - | - | -
L-isoleucine transport via ABC system | ATP [cytosol] + H2O [cytosol] + L-Isoleucine [extracellular space] -> ADP [cytosol] + H+ [cytosol] + L-Isoleucine [cytosol] + Phosphate [cytosol] | several | - | k141_25_86 or k141_32_14 or k141_32_15 or k141_99_172 or (k141_53_26 and k141_53_27 and k141_53_28 and k141_53_29) | -
L isoleucine reversible transport via proton symport | H+ [extracellular space] + L-Isoleucine [extracellular space] -> H+ [cytosol] + L-Isoleucine [cytosol] | several | - | k141_121_103 | -
Inositol transport in via ABC transport | ATP [cytosol] + H2O [cytosol] + Myo-Inositol [extracellular space] -> ADP [cytosol] + H+ [cytosol] + Myo-Inositol [cytosol] + Phosphate [cytosol] | several | - | k141_53_34 | -
Inositol transport in via proton symport | H+ [extracellular space] + Myo-Inositol [extracellular space] -> H+ [cytosol] + Myo-Inositol [cytosol] | several | - | k141_146_28 or k141_153_181 or k141_51_91 | -
Inosine transport in via proton symport | H+ [extracellular space] + Inosine [extracellular space] -> H+ [cytosol] + Inosine [cytosol] | several | - | k141_45_6 | -
Isethionate transport via ABC system | ATP [cytosol] + H2O [cytosol] + Isethionate [extracellular space] -> ADP [cytosol] + H+ [cytosol] + Isethionate [cytosol] + Phosphate [cytosol] | several | - | k141_25_94 and k141_2_6 | -
Lactose transport via ABC system (import) | ATP [cytosol] + H2O [cytosol] + Lactose [extracellular space] -> ADP [cytosol] + H+ [cytosol] + Lactose [cytosol] + Phosphate [cytosol] | several | - | k141_120_69 or k141_53_33 or (k141_53_32 and k141_53_33) | -
L-leucine transport via ABC system | ATP [cytosol] + H2O [cytosol] + L-Leucine [extracellular space] -> ADP [cytosol] + H+ [cytosol] + L-Leucine [cytosol] + Phosphate [cytosol] | several | - | k141_25_86 or k141_32_14 or k141_32_15 or k141_99_172 or (k141_53_26 and k141_53_27 and k141_53_28 and k141_53_29) | -